agita_genomic (mishakula-group/Dechloromonas_agitata_GSM): S-adenosyl-L-methionine salvage I
Organism: an organism or community that the file does not name
4 reactions and 2 genes.

1. 5-Methyltetrahydropteroyltri-L-glutamate:L-homocysteine S-methyltransferase (MHPGLUT), EC 2.1.1.14
   Homocysteine-c0 + 5-Methyltetrahydropteroyltri-L-glutamate-c0 → L-Methionine-c0 + Tetrahydropteroyltri-L-glutamate-c0  (cytosol)

2. 5-methyltetrahydropteroyltri-L-glutamate:L-selenohomocysteine Se-methyltransferase (rxn16206_c0), EC 2.1.1.13
   5-Methyltetrahydropteroyltri-L-glutamate-c0 + Selenohomocysteine-c0 ⇌ Tetrahydropteroyltri-L-glutamate-c0 + Selenomethionine-c0  (cytosol)
   Genes: NZ_KI912532_1_830171_833677

3. ATP:L-selenomethione S-adenosyltransferase (SELMETAT), EC 2.5.1.6, 2.4.2.13
   H2O-c0 + ATP-c0 + Selenomethionine-c0 → PPi-c0 + Phosphate-c0 + H+-c0 + Se-Adenosylselenomethionine-c0  (cytosol)
   Genes: NZ_KI912532_1_660036_661193

4. ATP:L-methionine S-adenosyltransferase (MATm), EC 2.5.1.6, 2.4.2.13
   H2O-c0 + ATP-c0 + L-Methionine-c0 → PPi-c0 + Phosphate-c0 + H+-c0 + S-Adenosyl-L-methionine-c0  (cytosol)
   Genes: NZ_KI912532_1_660036_661193